ethylene biosynthesis II (microbes) in an organism or community that the file does not name
Subsystem of filtered-Reactions.tbl (DriesClose/Validation-PaRMMoSaHN), a genome-scale metabolic model of an organism or community that the file does not name. It holds 6 reactions and 3 genes.

1. L-Glutamate 5-semialdehyde:NAD+ oxidoreductase (rxn00183_c0), EC 1.2.1.88, 1.5.1.12
   H2O + NAD + L-Glutamate5-semialdehyde → 2 H+ + L-Glutamate + NADH  (cytosol)
   Genes: EGBHEG_04120 or EGBHEG_26430 or EGBHEG_26450

2. (S)-1-pyrroline-5-carboxylate:NAD+ oxidoreductase (rxn00503_c0), EC 1.2.1.88, 1.5.1.12
   2 H2O + NAD + 1-Pyrroline-5-carboxylate → H+ + L-Glutamate + NADH  (cytosol)
   Genes: EGBHEG_04120 or EGBHEG_26430 or EGBHEG_26450

3. (S)-1-pyrroline-5-carboxylate:NADP+ oxidoreductase (rxn00504_c0), EC 1.2.1.88, 1.5.1.12
   2 H2O + NADP + 1-Pyrroline-5-carboxylate → H+ + L-Glutamate + NADPH  (cytosol)
   Genes: EGBHEG_04120 or EGBHEG_26430 or EGBHEG_26450

4. L-1-Pyrroline-3-hydroxy-5-carboxylate:NAD+ oxidoreductase (rxn03071_c0), EC 1.2.1.88, 1.5.1.12
   2 H2O + NAD + 3-Hydroxy-L-1-pyrroline-5-carboxylate ⇌ H+ + NADH + 4-Hydroxy-L-glutamate  (cytosol)
   Genes: EGBHEG_04120 or EGBHEG_26430 or EGBHEG_26450

5. L-1-Pyrroline-3-hydroxy-5-carboxylate:NADP+ oxidoreductase (rxn03072_c0), EC 1.2.1.88, 1.5.1.12
   2 H2O + NADP + 3-Hydroxy-L-1-pyrroline-5-carboxylate ⇌ H+ + NADPH + 4-Hydroxy-L-glutamate  (cytosol)
   Genes: EGBHEG_04120 or EGBHEG_26430 or EGBHEG_26450

6. L-erythro-4-Hydroxyglutamate:NAD+ oxidoreductase (rxn03424_c0), EC 1.2.1.88, 1.5.1.12
   2 H+ + NADH + 4-Hydroxy-L-glutamate ⇌ H2O + NAD + L-4-Hydroxyglutamatesemialdehyde  (cytosol)
   Genes: EGBHEG_04120 or EGBHEG_26430 or EGBHEG_26450

Genes: EGBHEG_04120, EGBHEG_26430, EGBHEG_26450